gamma-resorcylate degradation I in an organism or community that the file does not name
Subsystem of Leptolyngbya_sp.O-77 (paromita98/RECONSTRUCTION-OF-GENOME-SCALE-METABOLIC-MODEL), a genome-scale metabolic model of an organism or community that the file does not name. It holds 3 reactions and 4 genes.

1. 3-oxoadipate:NAD+ oxidoreductase (rxn02141_c0), EC 1.3.1.32
   H+ + NADH + Maleylacetate → NAD + 3-Oxoadipate  (cytosol)
   Genes: NZ_AP017367_1_1610147_1608759 or NZ_AP017367_1_3377045_3378466 or NZ_AP017367_1_3406301_3404772 or NZ_AP017367_1_834829_833447

2. 3-oxoadipate:NADP+ oxidoreductase (rxn02142_c0), EC 1.3.1.32
   H+ + NADPH + Maleylacetate → NADP + 3-Oxoadipate  (cytosol)
   Genes: NZ_AP017367_1_1610147_1608759 or NZ_AP017367_1_3377045_3378466 or NZ_AP017367_1_3406301_3404772 or NZ_AP017367_1_834829_833447

3. maleylacetate reductase (rxn16086_c0), EC 1.3.1.32
   H+ + NADH + 5-Methylmaleylacetate → NAD + 2-Methyl-3-oxoadipate  (cytosol)
   Genes: NZ_AP017367_1_1610147_1608759 or NZ_AP017367_1_3377045_3378466 or NZ_AP017367_1_3406301_3404772 or NZ_AP017367_1_834829_833447

Genes: NZ_AP017367_1_1610147_1608759, NZ_AP017367_1_3377045_3378466, NZ_AP017367_1_3406301_3404772, NZ_AP017367_1_834829_833447